# Carbon fixation in photosynthetic organisms - Mesorhizobium sp. 131-2-1
KEGG pathway mesx00710
Organism: Mesorhizobium sp. 131-2-1
Projected from a reference pathway through KEGG orthologs, so not all of it need apply to this organism.
Only part of this genome's gene assignments is listed here.
Class: Metabolism > Energy metabolism

Reactions
* 3-Phospho-D-glycerate => 3-Phospho-D-glyceroyl phosphate. ATP + 3-Phospho-D-glycerate <=> ADP + 3-Phospho-D-glyceroyl phosphate (R01512, EC 2.7.2.3). Catalysed by phosphoglycerate kinase: pgk (MesoLj131a_13480).
* D-Glyceraldehyde 3-phosphate <=> Glycerone phosphate (R01015, EC 5.3.1.1). Catalysed by triosephosphate isomerase (TIM): tpiA_1 (MesoLj131a_34160).
* D-Fructose 6-phosphate + D-Glyceraldehyde 3-phosphate <=> D-Erythrose 4-phosphate + D-Xylulose 5-phosphate (R01067, EC 2.2.1.1). Catalysed by transketolase: MesoLj131a_13510.
* Sedoheptulose 7-phosphate + D-Glyceraldehyde 3-phosphate <=> D-Ribose 5-phosphate + D-Xylulose 5-phosphate (R01641, EC 2.2.1.1). Catalysed by transketolase: MesoLj131a_13510.
* D-Ribose 5-phosphate <=> D-Ribulose 5-phosphate (R01056, EC 5.3.1.6). Catalysed by ribose 5-phosphate isomerase A: rpiA (MesoLj131a_34600).
* Oxaloacetate => Phosphoenolpyruvate. ATP + Oxaloacetate <=> ADP + Phosphoenolpyruvate + CO2 (R00341, EC 4.1.1.49). Catalysed by phosphoenolpyruvate carboxykinase (ATP): pckA (MesoLj131a_05740).
